Mada85 (Talon-Jost/SynCom): progesterone biosynthesis
Organism: an organism or community that the file does not name
18 reactions and 1 gene.

reaction | equation | compartment | EC | gene rule | PMID
rxn01337_c0: 3beta-Hydroxyandrost-5-en-17-one:NAD+ 3-oxidoreductase/delta5-delta-4 isomerase | NAD + DHA <=> H+ + NADH + Androstenedione | cytosol | 5.3.3.1 | gnl_DSMZ_unitig_0_quiver_consensus_137215_135776 | -
rxn01339_c0: 3beta-Hydroxyandrost-5-en-17-one:NADP+ 3-oxidoreductase | NADP + DHA <=> H+ + NADPH + Androstenedione | cytosol | 5.3.3.1 | gnl_DSMZ_unitig_0_quiver_consensus_137215_135776 | -
rxn01586_c0: Pregnenolone:NAD+ 3-oxidoreductase | NAD + Pregnenolone <=> H+ + NADH + Progesterone | cytosol | 5.3.3.1 | gnl_DSMZ_unitig_0_quiver_consensus_137215_135776 | -
rxn01587_c0: Pregnenolone:NADP+ 3-oxidoreductase | NADP + Pregnenolone <=> H+ + NADPH + Progesterone | cytosol | 5.3.3.1 | gnl_DSMZ_unitig_0_quiver_consensus_137215_135776 | -
rxn01809_c0: Testosterone delta5-delat4-isomerase | H+ + NADH + Testosterone <=> NAD + Androstenediol | cytosol | 5.3.3.1 | gnl_DSMZ_unitig_0_quiver_consensus_137215_135776 | -
rxn01810_c0: Testosterone delta5-delat4-isomerase | H+ + NADPH + Testosterone <=> NADP + Androstenediol | cytosol | 5.3.3.1 | gnl_DSMZ_unitig_0_quiver_consensus_137215_135776 | -
rxn01914_c0: 3-Oxo-delta5-steroid delta5-delat4-isomerase | 3-Oxo-delta5-steroid <=> 3-Oxo-delta4-steroid | cytosol | 5.3.3.1 | gnl_DSMZ_unitig_0_quiver_consensus_137215_135776 | -
rxn02038_c0: Cortisol delta5-delat4-isomerase | H+ + NADH + Cortisol <=> NAD + 11beta,17alpha,21-Trihydroxypregnenolone | cytosol | 5.3.3.1 | gnl_DSMZ_unitig_0_quiver_consensus_137215_135776 | -
rxn02040_c0: Cortisol delta5-delat4-isomerase | H+ + NADPH + Cortisol <=> NADP + 11beta,17alpha,21-Trihydroxypregnenolone | cytosol | 5.3.3.1 | gnl_DSMZ_unitig_0_quiver_consensus_137215_135776 | -
rxn02385_c0: 17alpha-Hydroxypregnenolone:NAD+ 3-oxidoreductase | NAD + 17alpha-Hydroxypregnenolone <=> H+ + NADH + 17alpha-Hydroxyprogesterone | cytosol | 5.3.3.1 | gnl_DSMZ_unitig_0_quiver_consensus_137215_135776 | -
rxn02386_c0: 17alpha-Hydroxypregnenolone:NADP+ 3-oxidoreductase | NADP + 17alpha-Hydroxypregnenolone <=> H+ + NADPH + 17alpha-Hydroxyprogesterone | cytosol | 5.3.3.1 | gnl_DSMZ_unitig_0_quiver_consensus_137215_135776 | -
rxn02905_c0: 21-Hydroxypregnenolone:NAD+ 3-oxidoreductase | NAD + 21-Hydroxypregnenolone <=> H+ + NADH + DOC | cytosol | 5.3.3.1 | gnl_DSMZ_unitig_0_quiver_consensus_137215_135776 | -
rxn02906_c0: 21-Hydroxypregnenolone:NADP+ 3-oxidoreductase | NADP + 21-Hydroxypregnenolone <=> H+ + NADPH + DOC | cytosol | 5.3.3.1 | gnl_DSMZ_unitig_0_quiver_consensus_137215_135776 | -
rxn03198_c0: 16alpha-Hydroxyandrost-4-ene-3,17-dione delta5-delat4-isomerase | H+ + NADH + 4-Androsten-16alpha-ol-3,17-dione <=> NAD + 16alpha-Hydroxydehydroepiandrosterone | cytosol | 5.3.3.1 | gnl_DSMZ_unitig_0_quiver_consensus_137215_135776 | -
rxn03199_c0: 16alpha-Hydroxyandrost-4-ene-3,17-dione delta5-delat4-isomerase | H+ + NADPH + 4-Androsten-16alpha-ol-3,17-dione <=> NADP + 16alpha-Hydroxydehydroepiandrosterone | cytosol | 5.3.3.1 | gnl_DSMZ_unitig_0_quiver_consensus_137215_135776 | -
rxn03317_c0: 11-Deoxycortisol delta5-delat4-isomerase | H+ + NADH + Cortodoxone <=> NAD + 17alpha,21-Dihydroxypregnenolone | cytosol | 5.3.3.1 | gnl_DSMZ_unitig_0_quiver_consensus_137215_135776 | -
rxn03319_c0: 11-Deoxycortisol delta5-delat4-isomerase | H+ + NADPH + Cortodoxone <=> NADP + 17alpha,21-Dihydroxypregnenolone | cytosol | 5.3.3.1 | gnl_DSMZ_unitig_0_quiver_consensus_137215_135776 | -
rxn07271_c0: Delta5-3-ketosteroid isomerase | Campesterol <=> Campest-4-en-3beta-ol | cytosol | 5.3.3.1 | gnl_DSMZ_unitig_0_quiver_consensus_137215_135776 | -